521097.5 (emmamglass/PATHGENN): Selenocompound metabolism
Organism: Capnocytophaga ochracea DSM 7271
5 reactions and 17 genes.
The model file names no subsystems; reactions are grouped by the subsystem or pathway that their identifiers have in BiGG, VMH, KEGG or MetaCyc, so a group may be only a fragment of its pathway.
Identifiers like rpa:RPA0753 are KEGG genes, often of other species, which seem to stand in for this genome's matching genes.

reaction | equation | compartment | EC | gene rule | PMID
ATP:selenate adenylyltransferase | Selenate + ATP ⇌ PPi + Adenylylselenate | cytosol | 2.7.7.4 | rpa:RPA0753 or gbm:Gbem_1629 or gao:A2G06_08380 or brc:BCCGELA001_32535 or coc:Coch_0801 or fer:FNB15_04195 or bcee:V568_102001 or coc:Coch_1491 | -
Hydrogen selenide:NADP+ oxidoreductase | Selenite + 3 NADPH + 4 H+ ⇌ Selenide + 3 H2O + 3 NADP | cytosol | 1.8.1.-, 1.8.1.9 | sphe:GFH32_17950 or coc:Coch_1354 or camr:CAQ16704_0910 or req:REQ_25220 or dpb:BABL1_gene_827 or coc:Coch_0144 | -
methaneselenol:NADP+ oxidoreductase | Methylselenic acid + 2 NADPH + 3 H+ ⇌ Methaneselenol + 2 H2O + 2 NADP | cytosol | 1.8.1.9 | sphe:GFH32_17950 or coc:Coch_1354 or camr:CAQ16704_0910 or req:REQ_25220 or dpb:BABL1_gene_827 or coc:Coch_0144 | -
Selenocystathionine L-homocysteine-lyase (deaminating) | Selenocystathionine + H2O ⇌ Selenohomocysteine + NH3 + Pyruvate | cytosol | 4.4.1.8 | coc:Coch_0087 | -
5-methyltetrahydropteroyltri-L-glutamate:L-selenohomocysteine Se-methyltransferase | 5-Methyltetrahydropteroyltri-L-glutamate + Selenohomocysteine ⇌ Tetrahydropteroyltri-L-glutamate + Selenomethionine | cytosol | 2.1.1.13, 2.1.1.14 | daa:AKL17_2636 or coc:Coch_1731 | -